272563.120 (emmamglass/PATHGENN): Reactions with no subsystem
Organism: Clostridioides difficile 630
92 reactions and 190 genes.
The model names genes by KEGG entries, such as cdf:CD630_21991. These are probably homologs, not this organism's own genes.

reaction | equation | compartment | EC | gene rule | PMID
rxn31312_c: 2-oxoglutarate synthase | CO2 + H+ + Succinyl-CoA + Reducedferredoxin ⇌ CoA + 2-Oxoglutarate + Oxidizedferredoxin | cytosol | 1.2.7.3 | cdf:CD630_21991 or pdc:CDIF630_02431 or cdf:CD630_01160 or pdc:CDIF630_02672 or cdf:CD630_01170 or cdf:CD630_21980 or pdc:CDIF630_02670 or cdf:CD630_21970 or pdc:CDIF630_02669 or cdf:CD630_01180 or cdf:CD630_01150 or pdc:CDIF630_02671 or pfu:PF1771 | -
rxn11735_c: rxn11735 | ATP + 2-Oxoglutarate + H2CO3 → ADP + Phosphate + H+ + Oxalosuccinate | cytosol | 6.4.1.7 | - | -
rxn35454_c: (FeFe)-hydrogenase | 2 H+ + 2 Reducedferredoxin ⇌ H2 + 2 Oxidizedferredoxin | cytosol | 1.12.7.2, 1.12.99.- | ctc:CTC_02417 or pca:Pcar_2502 or slp:Slip_1534 | -
rxn26310_c: Pled | 2 GTP ⇌ cdiGMP + 2 PPi + 2 H+ | cytosol | 2.7.7.65 | csq:CSCA_1944 or cpaf:C6V80_04745 or tjr:TherJR_1765 or nap:C3L23_05350 or sul:SYO3AOP1_1477 or orm:HTY61_05640 or afl:Aflv_1936 or brn:D1F64_13535 or aar:Acear_0873 or hebr:AEBR_0662 or mfz:AOB57_012800 or pcar:PC2016_2763 or ahs:AHALO_0538 or wen:wHa_01880 or arc:ABLL_1602 or emt:CPZ25_011810 or mpli:E1742_00420 or pht:BLM14_10260 or dei:C4375_17490 or minf:MESINF_0020 or pseg:D3H65_14115 or aell:AELL_1564 or ddf:DEFDS_0740 or gtl:EP073_00665 or kst:KSMBR1_1896 or ful:C4N20_05215 or mmaz:MmTuc01_3093 or apai:APAC_1791 or mgm:Mmc1_2943 or mlg:CWB41_12510 or rpg:MA5_02515 or ckl:CKL_0705 or acp:A2cp1_2397 or ome:OLMES_3581 or nap:C3L23_00405 or pdc:CDIF630_00650 or mpy:Mpsy_3013 or cthd:CDO33_10005 or ahs:AHALO_2094 or mls:MSLAZ_1145 or mpz:Marpi_0688 or mev:Metev_1159 or siv:SSIL_1915 or mbu:Mbur_2108 or mbu:Mbur_1899 or mzi:HWN40_06070 or clj:CLJU_c28290 | -
rxn26073_c: Phosphodiesterase (Misleading) | H2O + cdiGMP ⇌ 5'-Phosphoguanylyl(3'->5')guanosine + H+ | cytosol | 3.1.4.52 | kna:B0W47_00965 or ksc:CD178_02739 or vas:GT360_09370 or esc:Entcl_0775 or cko:CKO_00437 or pzu:PHZ_c0552 or enr:H650_10540 | -
rxn15078_c: 6-Phospho-Beta-D-Glucosyl-(1->4)-D-Glucose 6-Phosphoglucohydrolase | cellobiose 6-phoshate + H2O ⇌ beta-D-Glucose + beta-D-Glucose 6-phosphate | cytosol | 3.2.1.86 | pdc:CDIF630_03362 or cdf:CD630_31360 or cdf:CD630_30960 or cdf:CD630_08180 or cdf:CD630_31150 or cdf:CD630_31240 or cdf:CD630_30950 or cdf:CD630_31300 or cdf:CD630_03890 or cdf:CD630_28820 | -
rxn14132_c: [enzyme]-S-sulfanylcysteine:tRNA-uridine sulfurtransferase(ATP-hydrolysing) | tRNA uridine + C15812 + ATP ⇌ tRNA containing s2U + C15811 + PPi + AMP | cytosol | 2.8.1.4 | pdc:CDIF630_01434 or rxy:Rxyl_1354 | -
rxn28381_c: Histidinol dehydrogenase | H2O + 2 NAD + L-Histidinol ⇌ 2 NADH + 3 H+ + L-Histidine | cytosol | 1.1.1.23 | cdf:CD630_15820 | -
protein_rxn: Protein biosynthesis | 0.5 L-Alanine + 0.25 L-Arginine + 0.5 L-Asparagine + 0.5 L-Aspartate + 0.05 L-Cysteine + 0.25 L-Glutamine + 0.5 L-Glutamate + 0.5 Glycine + 0.05 L-Histidine + 0.5 L-Isoleucine + 0.5 L-Leucine + 0.5 L-Lysine + 0.25 L-Methionine + 0.5 L-Phenylalanine + 0.25 L-Proline + 0.5 L-Serine + 0.5 L-Threonine + 0.05 L-Tryptophan + 0.25 L-Tyrosine + 0.5 L-Valine + H2O + 20 ATP → Protein biosynthesis + 20 ADP + 20 Phosphate | cytosol | - | - | -
biomass_GmNeg: Biomass Reaction | 0.4 Protein biosynthesis + 0.15 RNA transcription + 0.05 DNA replication + 0.05 Lipid + 0.2 Cofactor Pool + 20 H2O + 20 ATP → Biomass + 20 ADP + 20 Phosphate | cytosol | - | - | -
rxn31408_c: Hydrogen Sulfide Nadp Oxidoreductase | H2S + 3 H2O + NADP ⇌ Sulfite + NADPH + 5 H+ | cytosol | - | cdf:CD630_22310 or cdf:CD630_22330 or cdf:CD630_22320 or tsh:Tsac_1655 | -
rxn33241_c: O3-Acetyl-L-serine acetate-lyase (adding hydrogen sulfide) | H2S2O3 + O-Acetyl-L-serine + trdrd ⇌ Acetate + H+ + Sulfite + L-Cysteine + trdox | cytosol | 2.5.1.47, 2.5.1.49 | cdf:CD630_18250 or pfla:Pflav_073950 or cdf:CD630_16650 or cdf:CD630_15940 | -
rxn00265_c: Citrate Oxaloacetate-Lyase (Forming Acetate From The Pro-S Carboxymethyl Group Of Citrate) | Citrate ⇌ Acetate + Oxaloacetate | cytosol | 4.1.3.6 | rhb:NY08_5174 | -
rxn16317_c: acetate:[acyl-carrier-protein] ligase (AMP-forming) | ATP + Acetate + ACP → PPi + AMP + H+ + Acetyl-ACP | cytosol | 6.2.1.35 | - | -
rxn09631_c: thiazole phosphate synthesis (xylulose 5-phosphate), yeast-specific | Glycine + H+ + L-Cysteine + D-Xylulose5-phosphate + O-Acetyl-L-homoserine → 3 H2O + CO2 + NH3 + Pyruvate + Acetate + GABA + 4-Methyl-5--2-phosphoethyl-thiazole | cytosol | - | - | -
rxn38276_c: PYRUVATEDECARB-RXN | Lipoamide + Pyruvate + H+ → S-Acetyldihydrolipoamide + CO2 | cytosol | 1.2.4.1 | lhf:JCM16775_0837 or lgo:JCM16774_1759 | -
rxn34626_c: (S)-2-Acetolactate pyruvate-lyase (carboxylating) | Pyruvate + 2-Hydroxyethyl-ThPP ⇌ TPP + (2S)-2-hydroxy-2-methyl-3-oxobutanoate | cytosol | 2.2.1.6 | cdf:CD630_15660 | -
rxn31792_c: (S)-2-Aceto-2-hydroxybutanoate pyruvate-lyase (carboxylating) | 2-Oxobutyrate + 2-Hydroxyethyl-ThPP ⇌ TPP + 2-Aceto-2-hydroxybutanoate | cytosol | 2.2.1.6 | cdf:CD630_15660 | -
rxn33391_c: 2-Acetolactate pyruvate-lyase (carboxylating) | Pyruvate + 2-Hydroxyethyl-ThPP ⇌ TPP + ALCTT | cytosol | 2.2.1.6 | cdf:CD630_15660 | -
rxn34789_c: glutathione-disulfide reductase | NADH + H+ + Oxidized glutathione ⇌ NAD + 2 GSH | cytosol | 1.8.1.7 | llm:llmg_2331 | -
rxn02875_c: N-Acetylmuramoyl-Ala amidohydrolase | N-Acetylmuramoyl-Ala + H2O ⇌ N-Acetyl-D-muramoate + L-Alanine | cytosol | 3.5.1.28 | cdrk:B9W14_18950 or cbk:CLL_A3205 or cdc:CD196_2625 or coh:EAV92_05330 or scp:HMPREF0833_11374 or phx:KGNDJEFE_00736 or ctyk:CTK_C04630 or cpo:COPRO5265_1143 or cdf:CD630_35630 or cth:Cthe_0605 or roc:HF520_02550 or cdf:CD630_18980 or hmo:HM1_2867 or carg:RSJ17_10895 or pdc:CDIF630_03047 or cdf:CD630_27840 or cdf:CD630_07840 or eat:EAT1b_2208 or aqt:FN924_06715 or cbol:CGC65_22710 or bacq:DOE78_23035 or cno:NT01CX_2157 or cdf:CD630_09720 or pek:FFJ24_018405 or pdc:CDIF630_03024 or pdc:CDIF630_00176 or pdc:CDIF630_02416 or micg:GJV80_20440 or csq:CSCA_5254 or bacy:QF06_16205 or aur:HMPREF9243_1865 or meku:HUW50_01510 or ctyk:CTK_C04620 | -
rxn03282_c: rxn03282 | 5beta-Cholestane-3alpha,7alpha,26-triol + NAD ⇌ 3alpha,7alpha-Dihydroxy-5beta-cholestan-26-al + NADH + H+ | cytosol | 1.1.1.1 | pfu:PF0075 or toc:Toce_0214 | -
rxn33557_c: 3alpha,7alpha-Dihydroxy-5beta-cholestan-26-al:NAD+ oxidoreductase | H2O + NAD + 3alpha,7alpha-Dihydroxy-5beta-cholestan-26-al ⇌ 3alpha,7alpha-Dihydroxy-5beta-cholestanate + NADH + 2 H+ | cytosol | 1.2.1.3 | cdf:CD630_22060 | -
rxn31437_c: Nicotinate Nucleotide Pyrophosphate Phosphoribosyltransferase Carboxylating | 3 Quinolinate + H+ + 5 PRPP → 13 CO + 6 PPi + 3 Nicotinate ribonucleotide | cytosol | - | pdc:CDIF630_02610 | -
rxn12080_c: acetyl-CoA:corrinoid protein O-acetyltransferase | Corrinoid + Acetyl-CoA + 2 H+ ⇌ Methylcorrinoid + CoA + CO | cytosol | 2.3.1.169 | cdf:CD630_07280 | -
rxn32425_c: Cyanoglycoside glucohydrolase | Cyanoglycoside + H2O ⇌ Cyanohydrin + D-Glucose | cytosol | 3.2.1.21 | noa:BKM31_32915 or now:GBF35_11770 | -
rxn29965_c: B-Galactosidase | Galactose + D-Glucose → LACT + H2O | cytosol | 3.2.1.108, 3.2.1.23 | mbas:ALGA_0699 | -
rxn32810_c: 3'(2'),5'-BISPHOSPHATE-NUCLEOTIDASE-RXN | Adenosine 3-5-bisphosphate + H2O → Phosphate + AMP | cytosol | 3.1.3.7 | dal:Dalk_2742 or kst:KSMBR1_2007 or txy:Thexy_1257 or oho:Oweho_1258 or pdf:CD630DERM_13110 | -
rxn31394_c: Udp Glucose Nad 6 Oxidoreductase | H2O + NAD + UDP-glucose → UDPglucuronate + NADH + 4 H+ | cytosol | - | cdf:CD630_27710 | -
rxn15882_c: ATP:N-acetyl-D-glucosamine 1-phosphotransferase | N-Acetyl-beta-D-glucosamine + ATP ⇌ 2-acetamido-2-deoxy-1-O-phosphonato-alpha-D-glucopyranose + ADP + H+ | cytosol | 2.7.1.162 | rtr:RTCIAT899_CH00165 or mro:MROS_1678 | -
rxn16520_c: UDP-N-acetyl-D-glucosamine:protein-O-beta-N-acetyl-D-glucosaminyl transferase | UDP-N-acetylglucosamine + [Protein]-L-serine ⇌ [Protein]-3-O-(N-acetyl-D-glucosaminyl)-L-serine + UDP | cytosol | 2.4.1.255 | aba:Acid345_4728 | -
rxn03372_c: ATP:adenylylsulfate 3'-phosphotransferase | Adenylylselenate + ATP ⇌ 3'-Phosphoadenylylselenate + ADP + H+ | cytosol | 2.7.1.25 | azz:DEW08_13305 or siw:GH266_22410 or dvn:HQ394_03370 or cace:CACET_c13400 or age:AA314_06455 | -
rxn06429_c: NADH:(quinone-acceptor) oxidoreductase | Vitamin K + NADH + H+ ⇌ Reduced Vitamin K + NAD | cytosol | 1.6.5.2 | rpj:N234_36945 or dto:TOL2_C35980 or bbp:BBPR_1114 or mhi:Mhar_2273 or cdf:CD630_08100 or dwd:DSCW_49790 or dat:HRM2_16600 or pdc:CDIF630_01622 | -
rxn06522_c: Monocarboxylic acid amide amidohydrolase | Monocarboxylic acid amide + H2O ⇌ NH3 + Carboxylic acid | cytosol | 3.5.1.4 | vei:Veis_0353 or lagg:B0E33_10030 or fbt:D770_25305 | -
rxn35518_c: Aconitate Hydratase, Glyoxysome | Citrate ⇌ Isocitrate | cytosol | 4.2.1.3 | cdf:CD630_08330 | -
rxn03378_c: Se-Adenosylselenohomocysteine hydrolase | Se-Adenosylselenohomocysteine + H2O ⇌ Selenohomocysteine + Adenosine | cytosol | 3.3.1.1 | prg:RB151_009590 | -
rxn38078_c: Dihydrolipoamide Dehydrogenase | Dihydrolipoamide + NAD ⇌ NADH + H+ + Lipoamide | cytosol | 1.8.1.4 | cdf:CD630_00390 or cdf:CD630_07230 | -
rxn30541_c: 3-Methyl-2-Oxobutanoate:Lipoamide Oxidoreductase(Decarboxylating And Acceptor-2-Methylpropanoylating) | H+ + 3-Methyl-2-oxobutanoate + Lipoamide → S-(2-Methylpropionyl)-dihydrolipoamide + CO2 | cytosol | 1.2.4.4 | vbs:EGM51_15505 | -
rxn31250_c: 2-oxoisovalerate dehydrogenase, putative / 3-methyl-2-oxobutanoate dehydrogenase, putative / branched-chain alpha-keto acid dehydrogenase E1 alpha subunit, putative | 2-Oxo-3-methylvalerate + H+ + Lipoamide ⇌ S-(2-Methylbutanoyl)-dihydrolipoamide + CO2 | cytosol | 1.2.4.4 | vbs:EGM51_15505 | -
rxn16221_c: CTP:tRNA cytidylyltransferase | tRNA with a 3' cytidine + CTP ⇌ tRNA with a 3' CC + PPi + H+ | cytosol | 2.7.7.72 | taci:TDSAC_1224 or carg:RSJ17_11065 or cdf:CD630_24660 | -
rxn16223_c: ATP:tRNA adenylyltransferase | tRNA with a 3' CC + ATP ⇌ tRNA with a 3' CCA end + PPi + H+ | cytosol | 2.7.7.72 | taci:TDSAC_1224 or carg:RSJ17_11065 or cdf:CD630_24660 | -
rxn11663_c: 4-(phosphonooxy)threonine:NAD oxidoreductase | NAD + 4-(Phosphonooxy)-threonine → NADH + CO2 + 3-Amino-2-oxopropyl phosphate | cytosol | 1.1.1.262 | rhj:HZY79_12550 | -
rxn04051_c: precorrin-6Y C5,15-methyltransferase (decarboxylating) | Cobalt-precorrin 6B + 2 S-Adenosyl-L-methionine ⇌ Cobalt-precorrin 8 + CO2 + 2 S-Adenosyl-homocysteine + H+ | cytosol | 2.1.1.132 | mfs:MFS40622_0928 or cdf:CD630_34280 or cdf:CD630_34270 | -
rxn06817_c: (5-L-Glutamyl)-Peptide:Se-Methylselenocysteine 5-Glutamyltransferase | Se-Methylselenocysteine + (5-L-Glutamyl)-peptide ⇌ 5-L-Glutamyl-Se-methylselenocysteine + Peptide | cytosol | 2.3.2.2 | cdf:CD630_15340 | -
rxn31675_c: gamma-glutamyltranspeptidase family protein | Leukotriene C4 + H2O ⇌ LTD4 + 2-Aminoglutaric acid | cytosol | 2.3.2.2 | cdf:CD630_15340 | -
rxn31443_c: Gamma Glutamyl Beta Aminopropiononitrile Amidohydrolase | 2-Aminoglutaric acid + H+ + L-3-Cyanoalanine → gamma-Glutamyl-3-aminopropiononitrile + H2O + CO2 | cytosol | - | cdf:CD630_15340 | -
rxn32605_c: dTDPglucose 4-epimerase | dTDPglucose ⇌ dTDP-galactose | cytosol | 5.1.3.2 | cdf:CD630_27140 | -
rxn06485_c: tRNA-guanine:queuine tRNA-ribosyltransferase | Base Q + tRNA guanine ⇌ tRNA queuine + Guanine | cytosol | 2.4.2.29 | cdf:CD630_28020 or psf:PSE_3210 | -
rxn33497_c: Fructokinase | ATP + D-Fructose ⇌ ADP + H+ + D-fructose-6-phosphate | cytosol | 2.7.1.1, 2.7.1.4 | cdf:CD630_18060 | -
rxn01684_c: Purine-Nucleoside:Phosphate Ribosyltransferase | Purine + Ribose 1-phosphate → Nebularine + Phosphate | cytosol | 2.4.2.1 | cdf:CD630_12240 or ols:Olsu_1422 | -
rxn06425_c: Diphthine:ammonia ligase (ADP-forming) | Diphthine + ATP + NH3 ⇌ Diphthamide + ADP + Phosphate + H+ | cytosol | 6.3.1.14, 6.3.2.22 | pdc:CDIF630_01578 | -
rxn16485_c: UDP-glucose:ditrans,octacis-undecaprenyl-phosphate glucose phosphotransferase | (2Z,6Z,10Z,14Z,18Z,22Z,26Z,30Z,34E,38E)-3,7,11,15,19,23,27,31,35,39,43-undecamethyltetratetraconta-2,6,10,14,18,22,26,30,34,38,42-undecaen-1-yl phosphate + UDP-glucose ⇌ alpha-D-Glucopyranosyl-diphospho-ditrans,octacis-undecaprenol + UMP | cytosol | 2.7.8.31 | pbor:BSF38_00473 | -
rxn33884_c: Cytochrome C Oxidase | 4 Cytochrome c2+ + O2 + 4 H+ ⇌ 4 Cytochrome c3+ + 2 H2O | cytosol | 1.7.2.1, 1.9.3.1 | hhy:Halhy_4875 | -
rxn32956_c: 2-Propyn-1-al:NAD+ oxidoreductase | 2-Propyn-1-al + H2O + NAD ⇌ Propynoate + NADH + 2 H+ | cytosol | 1.2.1.3 | cdf:CD630_22060 | -
rxn03264_c: Atp:L-Selenomethione S-Adenosyltransferase | H2O + ATP + Selenomethionine ⇌ Se-Adenosylselenomethionine + Phosphate + PPi + H+ | cytosol | 2.5.1.6 | cdf:CD630_01300 | -
rxn31478_c: Sterol Nadph Oxygen Oxidoreductase 14 Methyl Cleaving | 2 Obtusifoliol + 2 NADPH + 3 O2 → 2 delta8,14 -Sterol + 2 H2O + 2 NADP + 2 Formate + 4 H+ | cytosol | - | mmob:F6R98_20975 | -
rxn31477_c: Lanosterol Nadph Oxygen Oxidoreductase 14 Methyl Cleaving | 2 Lanosterol + 2 NADPH + 3 O2 → 2 4,4-Dimethyl-5alpha-cholesta-8,14,24-trien-3beta-ol + 2 H2O + 2 NADP + 2 Formate + 4 H+ | cytosol | - | mmob:F6R98_20975 | -
rxn31397_c: Methanol Hydrogen Peroxide Oxidoreductase | Methanol + H2O2 → Formaldehyde + 2 H2O | cytosol | 1.11.1.21, 1.11.1.6, 1.11.1.7 | rsa:RSal33209_0845 | -
rxn10202_c: Glycerol-3-Phosphate: Acyl-Coa Acyltransferase (16:0) | H+ + Glycerol-3-phosphate + Palmitoyl-CoA → 1-hexadecanoyl-sn-glycerol 3-phosphate + CoA | cytosol | 2.3.1.15 | - | -
rxn10211_c: palmitoyl-1-acylglycerol-3-phosphate O-acyltransferase | Palmitoyl-CoA + 1-hexadecanoyl-sn-glycerol 3-phosphate → 1,2-dihexadecanoyl-sn-glycerol 3-phosphate + CoA | cytosol | 2.3.1.51 | - | -
rxn08309_c: CDP-diacylglycerol synthetase (n-C16:0) | CTP + 1,2-dihexadecanoyl-sn-glycerol 3-phosphate → CDP-1,2-dihexadecanoylglycerol + PPi + H+ | cytosol | 2.7.7.41 | - | -
rxn09111_c: Phosphatidylglycerol synthase (n-C16:0) | Glycerol-3-phosphate + CDP-1,2-dihexadecanoylglycerol → Phosphatidylglycerophosphate dihexadecanoyl + CMP | cytosol | 2.7.8.5 | - | -
lipid_rxn: Lipid composition | 0.005 Diglucosyl-1,2 dimyristoylglycerol + 0.005 Monoglucosyl-1,2 dimyristoylglycerol + 0.005 Phosphatidylglycerophosphate ditetradecanoyl + 0.005 Phosphatidylglycerophosphate dihexadecanoyl + 0.005 Phosphatidylglycerol dioctadecanoyl + 0.005 Diglucosyl-1,2 dipalmitoylglycerol + 0.005 Monoglucosyl-1,2 dipalmitoylglycerol → Lipid | cytosol | - | - | -
rxn09065_c: Phosphatidate phosphatase (n-C16:0) | H2O + 1,2-dihexadecanoyl-sn-glycerol 3-phosphate → 1,2-Diacyl-sn-glycerol dihexadecanoyl + Phosphate + H+ | cytosol | 3.1.3.4 | - | -
rxn10280_c: palmitoyl-UDP-glucosyltransferase (monoglucosyl) | UDP-glucose + 1,2-Diacyl-sn-glycerol dihexadecanoyl → UDP + Monoglucosyl-1,2 dipalmitoylglycerol | cytosol | - | - | -
rxn10271_c: palmitoyl-UDP-glucosyltransferase (diglucosyl) | Monoglucosyl-1,2 dipalmitoylglycerol + UDP-glucose → Diglucosyl-1,2 dipalmitoylglycerol + UDP | cytosol | - | - | -
rna_rxn: RNA transcription | 0.5 CTP + 0.5 UTP + 2 ATP + 0.5 GTP + H2O → RNA transcription + 2 ADP + 2 Phosphate + PPi | cytosol | - | - | -
dna_rxn: DNA replication | dATP + 0.5 dCTP + TTP + 0.5 dGTP + 4 ATP + H2O → DNA replication + 4 ADP + 4 Phosphate + PPi | cytosol | - | - | -
rxn10053_c: phosphoribosylaminoimidazole carboxylase (ATP-dependent) | H2O + ATP + CO2 + AIR → ADP + Phosphate + 2 H+ + 5'-Phosphoribosyl-4-carboxy-5-aminoimidazole | cytosol | - | - | -
rxn08547_c: glycerol-3-phosphate acyltransferase (C14:0) | Glycerol-3-phosphate + Myristoyl-ACP → ACP + 1-tetradecanoyl-sn-glycerol 3-phosphate | cytosol | 2.3.1.15 | - | -
rxn08084_c: 1-tetradecanoyl-sn-glycerol 3-phosphate O-acyltransferase (n-C14:0) | 1-tetradecanoyl-sn-glycerol 3-phosphate + H+ + Myristoyl-ACP → 1,2-ditetradecanoyl-sn-glycerol 3-phosphate + ACP | cytosol | 2.3.1.51 | - | -
rxn08307_c: CDP-diacylglycerol synthetase (n-C14:0) | 1,2-ditetradecanoyl-sn-glycerol 3-phosphate + CTP → PPi + H+ + CDP-1,2-ditetradecanoylglycerol | cytosol | 2.7.7.41 | - | -
rxn09109_c: Phosphatidylglycerol synthase (n-C14:0) | CDP-1,2-ditetradecanoylglycerol + Glycerol-3-phosphate → Phosphatidylglycerophosphate ditetradecanoyl + CMP | cytosol | 2.7.8.5 | - | -
rxn09063_c: Phosphatidate phosphatase (n-C14:0) | H2O + 1,2-ditetradecanoyl-sn-glycerol 3-phosphate → 1,2-Diacyl-sn-glycerol ditetradecanoyl + Phosphate + H+ | cytosol | 3.1.3.4 | - | -
rxn10281_c: myristoyl-UDP-glucosyltransferase (monoglucosyl) | UDP-glucose + 1,2-Diacyl-sn-glycerol ditetradecanoyl → UDP + Monoglucosyl-1,2 dimyristoylglycerol | cytosol | - | - | -
rxn10272_c: myristoyl-UDP-glucosyltransferase (diglucosyl) | UDP-glucose + Monoglucosyl-1,2 dimyristoylglycerol → UDP + Diglucosyl-1,2 dimyristoylglycerol | cytosol | - | - | -
rxn10954_c: Fatty Acid Biosynthesis (N-C18:0) | 16 NADPH + 15 H+ + Acetoacetyl-ACP + 7 Malonyl-acyl-carrierprotein- → 8 H2O + 16 NADP + 7 CO2 + 7 ACP + Octadecanoyl-ACP | cytosol | - | - | -
rxn08551_c: glycerol-3-phosphate acyltransferase (C18:0) | Octadecanoyl-ACP + H+ + Glycerol-3-phosphate → 1-octadecanoyl-sn-glycerol 3-phosphate + ACP | cytosol | 2.3.1.15 | - | -
rxn08088_c: 1-octadecanoyl-sn-glycerol 3-phosphate O-acyltransferase (n-C18:0) | 1-octadecanoyl-sn-glycerol 3-phosphate + 2 H+ + Octadecanoyl-ACP → 1,2-dioctadecanoyl-sn-glycerol 3-phosphate + ACP | cytosol | 2.3.1.51 | - | -
rxn08311_c: CDP-diacylglycerol synthetase (n-C18:0) | 1,2-dioctadecanoyl-sn-glycerol 3-phosphate + CTP → PPi + H+ + CDP-1,2-dioctadecanoylglycerol | cytosol | 2.7.7.41 | - | -
rxn09113_c: Phosphatidylglycerol synthase (n-C18:0) | CDP-1,2-dioctadecanoylglycerol + Glycerol-3-phosphate → Phosphatidylglycerophosphate dioctadecanoyl + CMP | cytosol | 2.7.8.5 | - | -
rxn09106_c: phosphatidylglycerol phosphate phosphatase (n-C18:0) | H2O + Phosphatidylglycerophosphate dioctadecanoyl → Phosphatidylglycerol dioctadecanoyl + Phosphate + H+ | cytosol | 3.1.3.27 | - | -
rxn08131_c: 4-amino-2-methyl-5-phosphomethylpyrimidine synthetase | H2O + NAD + AIR → NADH + 2 Formate + 3 H+ + 4-Amino-5-phosphomethyl-2-methylpyrimidine | cytosol | - | - | -
rxn06418_c: Hydrogen selenide:NADP+ oxidoreductase | 3 H2O + 3 NADPH + Selenide → 3 NADP + 10 H+ + Selenite | cytosol | 1.8.1.2 | - | -
rxn34708_c: biotin carboxylase | H2CO3 + Holo-[carboxylase] + ATP ⇌ Carboxybiotin-carboxyl-carrier protein + ADP + Phosphate + H+ | cytosol | 6.3.4.14 | cdf:CD630_19380 | -
rxn34705_c: Acetyl-Coa Carboxylase (Biotin-Dependent) | Acetyl-CoA + Carboxybiotin-carboxyl-carrier protein ⇌ Malonyl-CoA + Holo-[carboxylase] | cytosol | 6.4.1.2 | cdf:CD630_19360 or cdf:CD630_19370 | -
rxn05291_c: B-Ketoacyl Synthetase (Palmitate, N-C16:0) | 14 NADPH + Acetyl-CoA + 20 H+ + 7 Malonyl-CoA → 6 H2O + 14 NADP + 8 CoA + 7 CO2 + Palmitate | cytosol | - | - | -
rxn09429_c: fatty acid synthase (n-C18:0) | 2 NADPH + 3 H+ + Malonyl-CoA + Palmitate → H2O + 2 NADP + CoA + CO2 + ocdca | cytosol | - | - | -
rxn10106_c: Fatty acid oxidation (octadecanoate) | 8 H2O + ATP + 8 NAD + 9 CoA + 8 FAD + ocdca → 8 NADH + PPi + AMP + 9 Acetyl-CoA + 9 H+ + 8 FADH2 | cytosol | - | - | -
cofactor_rxn: Cofactor Pool | 0.005 BIOT + 0.005 PAN + 0.005 Pyridoxol + 0.005 Folate + 0.005 Nicotinamide + 0.005 ABEE + 0.005 Riboflavin + 0.005 Thiamin + 0.005 Co2+ + 0.005 Mn2+ + 0.005 Mg + 0.005 Na+ + 0.005 Ca2+ + 0.005 Fe2+ + 0.005 K+ + 0.005 Cl- + 0.005 Acetyl-CoA + 0.0005 CoA + 0.0005 FAD + 0.005 NAD + 0.005 NADH + 0.005 NADP + 0.005 NADPH + 0.005 ATP + 0.005 ADP + 0.5 Phosphate + 0.005 PPi + 0.005 GTP + 0.005 GDP → Cofactor Pool | cytosol | - | - | -
rxn10029_c: B-Ketoacyl Synthetase (Octadecanoate) | 16 NADPH + Acetyl-CoA + 23 H+ + 8 Malonyl-CoA → 7 H2O + 16 NADP + 9 CoA + 8 CO2 + ocdca | cytosol | - | - | -
rxn30666_c: FA_Synth | H2O + 7 ATP + 14 NADPH + 8 Acetyl-CoA + 6 H+ → 14 NADP + 7 ADP + 7 Phosphate + 8 CoA + Palmitate | cytosol | - | - | -

Genes: cdf:CD630_21991, pdc:CDIF630_02431, cdf:CD630_01160, pdc:CDIF630_02672, cdf:CD630_01170, cdf:CD630_21980, pdc:CDIF630_02670, cdf:CD630_21970, pdc:CDIF630_02669, cdf:CD630_01180, cdf:CD630_01150, pdc:CDIF630_02671, pfu:PF1771, cdf:CD630_19380, csq:CSCA_1944, cpaf:C6V80_04745, tjr:TherJR_1765, nap:C3L23_05350, sul:SYO3AOP1_1477, orm:HTY61_05640, afl:Aflv_1936, brn:D1F64_13535, aar:Acear_0873, hebr:AEBR_0662, mfz:AOB57_012800, pcar:PC2016_2763, ahs:AHALO_0538, wen:wHa_01880, arc:ABLL_1602, emt:CPZ25_011810, mpli:E1742_00420, pht:BLM14_10260, dei:C4375_17490, minf:MESINF_0020, pseg:D3H65_14115, aell:AELL_1564, ddf:DEFDS_0740, gtl:EP073_00665, kst:KSMBR1_1896, ful:C4N20_05215, mmaz:MmTuc01_3093, apai:APAC_1791, mgm:Mmc1_2943, mlg:CWB41_12510, rpg:MA5_02515, ckl:CKL_0705, acp:A2cp1_2397, ome:OLMES_3581, nap:C3L23_00405, pdc:CDIF630_00650, mpy:Mpsy_3013, cthd:CDO33_10005, ahs:AHALO_2094, mls:MSLAZ_1145, mpz:Marpi_0688, mev:Metev_1159, siv:SSIL_1915, mbu:Mbur_2108, mbu:Mbur_1899, mzi:HWN40_06070, clj:CLJU_c28290, pdc:CDIF630_03362, cdf:CD630_31360, cdf:CD630_30960, cdf:CD630_08180, cdf:CD630_31150, cdf:CD630_31240, cdf:CD630_30950, cdf:CD630_31300, cdf:CD630_03890, cdf:CD630_28820, pdc:CDIF630_01434, rxy:Rxyl_1354, cdf:CD630_15820, cdf:CD630_22310, cdf:CD630_22330, cdf:CD630_22320, tsh:Tsac_1655, llm:llmg_2331, cdrk:B9W14_18950, cbk:CLL_A3205, cdc:CD196_2625, coh:EAV92_05330, scp:HMPREF0833_11374, phx:KGNDJEFE_00736, ctyk:CTK_C04630, cpo:COPRO5265_1143, cdf:CD630_35630, cth:Cthe_0605, roc:HF520_02550, cdf:CD630_18980, hmo:HM1_2867, carg:RSJ17_10895, pdc:CDIF630_03047, cdf:CD630_27840, cdf:CD630_07840, eat:EAT1b_2208, aqt:FN924_06715, cbol:CGC65_22710, bacq:DOE78_23035, cno:NT01CX_2157, cdf:CD630_09720, pek:FFJ24_018405, pdc:CDIF630_03024, pdc:CDIF630_00176, pdc:CDIF630_02416, micg:GJV80_20440, csq:CSCA_5254, bacy:QF06_16205, aur:HMPREF9243_1865, meku:HUW50_01510, ctyk:CTK_C04620, pfu:PF0075, toc:Toce_0214, ctc:CTC_02417, pca:Pcar_2502, slp:Slip_1534, pdc:CDIF630_02610, noa:BKM31_32915, now:GBF35_11770, dal:Dalk_2742, kst:KSMBR1_2007, txy:Thexy_1257, oho:Oweho_1258, pdf:CD630DERM_13110, cdf:CD630_27710, cdf:CD630_18250, pfla:Pflav_073950, cdf:CD630_16650, cdf:CD630_15940, rtr:RTCIAT899_CH00165, mro:MROS_1678, aba:Acid345_4728, lhf:JCM16775_0837, lgo:JCM16774_1759, azz:DEW08_13305, siw:GH266_22410, dvn:HQ394_03370, cace:CACET_c13400, age:AA314_06455, rpj:N234_36945, dto:TOL2_C35980, bbp:BBPR_1114, mhi:Mhar_2273, cdf:CD630_08100, dwd:DSCW_49790, dat:HRM2_16600, pdc:CDIF630_01622, vei:Veis_0353, lagg:B0E33_10030, fbt:D770_25305, cdf:CD630_08330, prg:RB151_009590, cdf:CD630_00390, cdf:CD630_07230, rhb:NY08_5174, taci:TDSAC_1224, carg:RSJ17_11065, cdf:CD630_24660, vbs:EGM51_15505, rhj:HZY79_12550, mfs:MFS40622_0928, cdf:CD630_34280, cdf:CD630_34270, kna:B0W47_00965, ksc:CD178_02739, vas:GT360_09370, esc:Entcl_0775, cko:CKO_00437, pzu:PHZ_c0552, enr:H650_10540, cdf:CD630_15340, cdf:CD630_07280, cdf:CD630_19360, cdf:CD630_19370, cdf:CD630_27140, cdf:CD630_28020, psf:PSE_3210, cdf:CD630_18060, cdf:CD630_12240, ols:Olsu_1422, pdc:CDIF630_01578, pbor:BSF38_00473, cdf:CD630_15660, hhy:Halhy_4875, cdf:CD630_22060, mbas:ALGA_0699, cdf:CD630_01300, mmob:F6R98_20975, rsa:RSal33209_0845